GCA_002222615.2 (dienerlab/2026_strain_course): S-adenosyl-L-methionine cycle II
Organism: an organism or community that the file does not name
6 reactions and 3 genes.

1. S-Adenosyl-L-homocysteine hydrolase (rxn00141_c0), EC 3.13.2.1
   H2O + S-Adenosyl-homocysteine <-> Adenosine + Homocysteine  (cytosol)
   Genes: CP022412_2_448

2. 5-Methyltetrahydropteroyltri-L-glutamate:L-homocysteine S-methyltransferase (rxn03052_c0), EC 2.1.1.14
   Homocysteine + 5-Methyltetrahydropteroyltri-L-glutamate -> L-Methionine + Tetrahydropteroyltri-L-glutamate  (cytosol)

3. ATP:L-methionine S-adenosyltransferase (rxn00126_c0), EC 2.5.1.6
   H2O + ATP + L-Methionine -> H+ + Phosphate + PPi + S-Adenosyl-L-methionine  (cytosol)
   Genes: CP022412_2_722

4. 5-methyltetrahydropteroyltri-L-glutamate:L-selenohomocysteine Se-methyltransferase (rxn16206_c0), EC 2.1.1.13
   5-Methyltetrahydropteroyltri-L-glutamate + Selenohomocysteine <-> Tetrahydropteroyltri-L-glutamate + Selenomethionine  (cytosol)
   Genes: CP022412_2_1914

5. ATP:L-selenomethione S-adenosyltransferase (rxn03264_c0), EC 2.5.1.6
   H2O + ATP + Selenomethionine -> H+ + Phosphate + PPi + Se-Adenosylselenomethionine  (cytosol)
   Genes: CP022412_2_722

6. Se-Adenosylselenohomocysteine hydrolase (rxn03378_c0), EC 3.13.2.1
   H2O + Se-Adenosylselenohomocysteine <-> Adenosine + Selenohomocysteine  (cytosol)
   Genes: CP022412_2_448